One subsystem of Path2Models BMID000000142776, a genome-scale metabolic model of Taylorella equigenitalis ATCC 35865: 1 reaction and 4 genes.
The model assigns no subsystems; reactions are grouped by the KEGG pathway of their KEGG reaction, so a group may be only a fragment of its pathway. Arrows are two-way because the pipeline did not curate directions.

- H(+) + malonyl-CoA(5-) + ADP + phosphate ⇌ acetyl-CoA(4-) + ATP + bicarbonate in the intracellular. Acetyl-CoA:carbon-dioxide ligase (ADP-forming) (EC 6.4.1.2), encoded by KUI_0488 or KUI_0598 or KUI_1397 or KUI_1398. KEGG R00742.

Genes: KUI_0488, KUI_0598, KUI_1397, KUI_1398

Subsystem: Aflatoxin biosynthesis